AGORA 1.03 Clostridium innocuum 2959: Phenylalanine metabolism
Organism: Clostridium innocuum 2959
12 reactions and 23 genes.

1. L-Arogenate hydro-lyase, EC 4.2.1.51, 4.2.1.91
   L-Arogenate + H+ => CO2 + H2O + L-phenylalanine  (cytosol)
   Genes: g.32468.CDS.4766

2. Phenylalanine Transaminase, EC 2.6.1.1, 2.6.1.5, 2.6.1.57
   2-Oxoglutarate + L-phenylalanine <=> L-glutamate(1-) + keto-phenylpyruvate  (cytosol)
   Genes: 999413.4.peg.2610

3. 3-deoxy-D-arabino-heptulosonate 7-phosphate synthetase, EC 2.5.1.54
   D-Erythrose 4-phosphate + H2O + Phosphoenolpyruvate => 2-Dehydro-3-deoxy-D-arabino-heptonate 7-phosphate + phosphate  (cytosol)
   Genes: unknown gene and (g.32468.CDS.1507 or g.32468.CDS.3721) and unknown gene

4. 3-dehydroquinate synthase, EC 4.2.3.4
   2-Dehydro-3-deoxy-D-arabino-heptonate 7-phosphate => 3-Dehydroquinate + phosphate  (cytosol)
   Genes: g.32468.CDS.1537

5. 3-dehydroquinate dehydratase, irreversible, EC 4.2.1.10
   3-Dehydroquinate => 3-Dehydroshikimate + H2O  (cytosol)
   Genes: g.32468.CDS.3416 or g.32468.CDS.991

6. shikimate dehydrogenase, EC 1.1.1.25, 1.1.1.282
   3-Dehydroshikimate + H+ + NADPH <=> NADP+ + Shikimate  (cytosol)
   Genes: g.32468.CDS.3150 or g.32468.CDS.3846

7. shikimate kinase, EC 2.7.1.71
   ATP + Shikimate => ADP + H+ + Shikimate 5-phosphate  (cytosol)
   Genes: 999413.4.peg.2918 or 999413.4.peg.3571

8. 3-phosphoshikimate 1-carboxyvinyltransferase, EC 2.5.1.19
   Phosphoenolpyruvate + Shikimate 5-phosphate <=> 5-O-(1-Carboxyvinyl)-3-phosphoshikimate + phosphate  (cytosol)
   Genes: 999413.4.peg.1087

9. chorismate synthase, EC 4.2.3.5
   5-O-(1-Carboxyvinyl)-3-phosphoshikimate => chorismate + phosphate  (cytosol)
   Genes: 999413.4.peg.1089

10. chorismate mutase, EC 5.4.99.5
   chorismate => Prephenate  (cytosol)
   Genes: 999413.4.peg.1091

11. L-arogenate:2-oxoglutarate aminotransferase
   L-Arogenate + Oxaloacetate <=> L-aspartate(1-) + Prephenate  (cytosol)
   Genes: 999413.4.peg.1092 or 999413.4.peg.1417 or 999413.4.peg.1517 or 999413.4.peg.2610 or 999413.4.peg.2647 or 999413.4.peg.3341 or 999413.4.peg.4194 or 999413.4.peg.4248 or 999413.4.peg.4349 or 999413.4.peg.4542

12. prephenate dehydratase, EC 4.2.1.51, 4.2.1.91
   H+ + Prephenate => CO2 + H2O + keto-phenylpyruvate  (cytosol)
   Genes: 999413.4.peg.1091